# De Novo Triacylglycerol Biosynthesis TG(14:0/20:4(8Z,11Z,14Z,17Z)/22:4(7Z,10Z,13Z,16Z)) (SMP0016834, PW017709)

Organism: Homo sapiens
Category: Metabolite Pathway / Metabolic

## Description
A triglyceride (TG, triacylglycerol, TAG, or triacylglyceride) is an ester derived from glycerol and three fatty acids. Triglycerides are the main constituents of body fat in humans and other animals, as well as vegetable fat. They are also present in the blood to enable the bidirectional transference of adipose fat and blood glucose from the liver, and are a major component of human skin oils. (Wikipedia) De novo biosynthesis of triglycerides is also known as the phosphatidic acid pathway, and it is mainly associated with the liver and adipose tissue. All membrane-localized enzymes are coloured dark green in the image. First, dihydroxyacetone phosphate (or glycerone phosphate) from glycolysis is used by the cytosolic enzyme glycerol-3-phosphate dehydrogenase [NAD(+)] to synthesize sn-glycerol 3-phosphate. Second, the mitochondrial outer membrane enzyme glycerol-3-phosphate acyltransferase esterifies an acyl-group to the sn-1 position of sn-glycerol 3-phosphate to form 1-acyl-sn-glycerol 3-phosphate (lysophosphatidic acid or LPA). The next three steps are localized to the endoplasmic reticulum membrane. The enzyme 1-acyl-sn-glycerol-3-phosphate acyltransferase converts LPA into phosphatidic acid (1,2-diacyl-sn-glycerol 3-phosphate) by esterifying an acyl-group to the sn-2 position of the glycerol backbone. Next, magnesium-dependent phosphatidate phosphatase catalyzes the conversion of phosphatidic acid into diacylglycerol. Last, the enzyme diacylglycerol O-acyltransferase synthesizes triacylglycerol from diacylglycerol and a fatty acyl-CoA.

## Proteins
Glycerol-3-phosphate acyltransferase 1, mitochondrial (GPAM, Q9HCL2); Glycerol-3-phosphate dehydrogenase [NAD(+)], cytoplasmic (GPD1, P21695); 1-acyl-sn-glycerol-3-phosphate acyltransferase alpha (AGPAT1, Q99943); Diacylglycerol O-acyltransferase 1 (DGAT1, O75907); Phosphatidate phosphatase LPIN1 (LPIN1, Q14693)

## Metabolites
Adrenoyl-CoA; Coenzyme A; DG(14:0/20:4(8Z,11Z,14Z,17Z)/0:0); Dihydroxyacetone phosphate; Eicosatetraenoyl-CoA; Glycerol 3-phosphate; Hydrogen Ion; LPA(14:0/0:0); NAD; NADH; PA(14:0/20:4(8Z,11Z,14Z,17Z)); Phosphate; TG(14:0/20:4(8Z,11Z,14Z,17Z)/22:4(7Z,10Z,13Z,16Z)); Tetradecanoyl-CoA; Water

## Reactions and transport
1. NADH + Dihydroxyacetone phosphate + Hydrogen Ion => NAD + Glycerol 3-phosphate; enzyme: Glycerol-3-phosphate dehydrogenase [NAD(+)], cytoplasmic (GPD1)
2. Tetradecanoyl-CoA + Glycerol 3-phosphate => Coenzyme A + LPA(14:0/0:0); enzyme: Glycerol-3-phosphate acyltransferase 1, mitochondrial (GPAM)
3. LPA(14:0/0:0) + Eicosatetraenoyl-CoA => Coenzyme A + PA(14:0/20:4(8Z,11Z,14Z,17Z)); enzyme: 1-acyl-sn-glycerol-3-phosphate acyltransferase alpha (AGPAT1)
4. Water + PA(14:0/20:4(8Z,11Z,14Z,17Z)) => DG(14:0/20:4(8Z,11Z,14Z,17Z)/0:0) + Phosphate; enzyme: Phosphatidate phosphatase LPIN1 (LPIN1)
5. DG(14:0/20:4(8Z,11Z,14Z,17Z)/0:0) + Adrenoyl-CoA => Coenzyme A + TG(14:0/20:4(8Z,11Z,14Z,17Z)/22:4(7Z,10Z,13Z,16Z)); enzyme: Diacylglycerol O-acyltransferase 1 (DGAT1)

## Linked pathways
Glycolysis via Dihydroxyacetone phosphate

## References
PMID 18238778, PMID 21873652, PMID 16214399, PMID 8944226, PMID 24549054, PMID 7772607, PMID 14702039, PMID 17974005